One subsystem of AGORA2 Staphylococcus aureus HI049, a genome-scale metabolic model of Staphylococcus aureus HI049, version 2.01: 11 reactions and 11 genes.

- N6-(1,2-Dicarboxyethyl)-AMP <-> AMP + Fumarate in the cytosol. adenylsuccinate lyase (EC 4.3.2.2), encoded by SUQ_RS11285. Rhea 16856; KEGG R01083; MetaNetX MNXR95493.
- (S)-2-[5-Amino-1-(5-phospho-D-ribosyl)imidazole-4-carboxamido]succinate <-> 5-Amino-1-(5-Phospho-D-ribosyl)imidazole-4-carboxamide + Fumarate in the cytosol. adenylosuccinate lyase (EC 4.3.2.2), encoded by SUQ_RS11285. MetaNetX MNXR95494.
- 10-Formyltetrahydrofolate + 5-Amino-1-(5-Phospho-D-ribosyl)imidazole-4-carboxamide <-> 5-Formamido-1-(5-phospho-D-ribosyl)imidazole-4-carboxamide + 5,6,7,8-Tetrahydrofolate in the cytosol. Phosphoribosylaminoimidazolecarboxamide Formyltransferase (EC 2.1.2.3), encoded by 1156994.3.501_12.peg. Rhea 22195; KEGG R04560; MetaNetX MNXR95639.
- Water + IMP <-> 5-Formamido-1-(5-phospho-D-ribosyl)imidazole-4-carboxamide in the cytosol. IMP Cyclohydrolase (EC 2.1.2.3, 3.5.4.10), encoded by 1156994.3.501_12.peg. Rhea 18448; KEGG R01127; MetaNetX MNXR100783.
- L-glutamine + Water + 5-Phospho-alpha-D-ribose 1-diphosphate -> L-glutamate + Diphosphate + 5-Phospho-beta-D-ribosylamine in the cytosol. Glutamine Phosphoribosyldiphosphate Amidotransferase (EC 2.4.2.14), encoded by 1156994.3.498.peg. Rhea 14908; KEGG R01072; MetaNetX MNXR100287.
- ATP + Glycine + 5-Phospho-beta-D-ribosylamine -> ADP + N1-(5-Phospho-D-ribosyl)glycinamide + proton + hydrogenphosphate in the cytosol. phosphoribosylglycinamide synthetase (EC 6.3.4.13), encoded by 1156994.3.502.peg. MetaNetX MNXR69784.
- 10-Formyltetrahydrofolate + N1-(5-Phospho-D-ribosyl)glycinamide -> N2-Formyl-N1-(5-phospho-D-ribosyl)glycinamide + proton + 5,6,7,8-Tetrahydrofolate in the cytosol. phosphoribosylglycinamide formyltransferase, irreversible (EC 2.1.2.2), encoded by 1156994.3.500_3.peg. MetaNetX MNXR2551.
- ATP + N2-Formyl-N1-(5-phospho-D-ribosyl)glycinamide + L-glutamine + Water -> ADP + 2-(Formamido)-N1-(5-phospho-D-ribosyl)acetamidine + L-glutamate + proton + hydrogenphosphate in the cytosol. Phosphoribosylformylglycinamidine Synthase (EC 6.3.5.3), encoded by 1156994.3.495_7.peg or 1156994.3.496_6.peg or 1156994.3.497_5.peg. MetaNetX MNXR103165.
- ATP + 2-(Formamido)-N1-(5-phospho-D-ribosyl)acetamidine -> ADP + 5-amino-1-(5-phospho-D-ribosyl)imidazole + 2 proton + hydrogenphosphate in the cytosol. phosphoribosylaminoimidazole synthase (EC 6.3.3.1), encoded by 1156994.3.499_8.peg. MetaNetX MNXR103157.
- 5-amino-1-(5-phospho-D-ribosyl)imidazole + ATP + Bicarbonate -> 5-amino-1-(5-phospho-D-ribosyl)imidazole-4-carboxylate + ADP + proton + hydrogenphosphate in the cytosol. Phosphoribosylaminoimidazole carboxylase (EC 4.1.1.21), encoded by 1156994.3.493_9.peg. MetaNetX MNXR79878.
- 5-amino-1-(5-phospho-D-ribosyl)imidazole-4-carboxylate + L-aspartate + ATP -> (S)-2-[5-Amino-1-(5-phospho-D-ribosyl)imidazole-4-carboxamido]succinate + ADP + proton + hydrogenphosphate in the cytosol. phosphoribosylaminoimidazolesuccinocarboxamide synthase (EC 6.3.2.6), encoded by 1156994.3.494_10.peg. MetaNetX MNXR103158.

Subsystem: Purine synthesis